One subsystem of 1341656.4 (emmamglass/PATHGENN), a genome-scale metabolic model of Francisella tularensis subsp. tularensis str. SCHU S4 substr. NR-28534: 7 reactions and 9 genes.
The model file names no subsystems; reactions are grouped by the subsystem or pathway that their identifiers have in BiGG, VMH, KEGG or MetaCyc, so a group may be only a fragment of its pathway.
Gene identifiers with a prefix, such as gac:GACE_0276, appear to be sequence matches in KEGG and can belong to other species.

1. Methylamine:L-glutamate N-methyltransferase, EC 2.1.1.21
   L-Glutamate + Methanamine ⇌ N-Methyl-L-glutamate + NH3  (cytosol)
   Genes: gac:GACE_0276 or cad:Curi_c05380

2. Formate dehydrogenase (NADP+), EC 1.17.1.10, 1.2.1.43
   Formate + NADP → NADPH + CO2  (cytosol)
   Genes: gme:Gmet_3022

3. carbon-monoxide,water:ferredoxin oxidoreductase, EC 1.2.7.4
   Reducedferredoxin + CO2 + 3 H+ ⇌ CO + Oxidizedferredoxin + H2O  (cytosol)
   Genes: mig:Metig_1379

4. 5,10-methylenetetrahydromethanopterin:glycine hydroxymethyltransferase, EC 2.1.2.-, 2.1.2.1
   H4MPT + L-Serine ⇌ 5,10-Methylenetetrahydromethanopterin + H2O + Glycine  (cytosol)
   Genes: ftu:FTT_1241

5. Fructose-Bisphosphate Aldolase, Putative, EC 4.1.2.13
   Glycerone-phosphate + Glyceraldehyde3-phosphate ⇌ D-fructose-1,6-bisphosphate  (cytosol)
   Genes: ftu:FTT_1365c

6. Fructose-1,6-Bisphosphatase, Putative / D-Fructose-1,6-Bisphosphate 1-Phosphohydrolase, Putative / Fbpase, Putative, EC 3.1.3.11
   H2O + D-fructose-1,6-bisphosphate ⇌ Phosphate + D-fructose-6-phosphate  (cytosol)
   Genes: ftu:FTT_1631c

7. RXN-2962, EC 1.-.-.-, 1.1.1.284
   S-(Hydroxymethyl)glutathione + NAD ⇌ S-Formylglutathione + NADH + H+  (cytosol)
   Genes: ftm:FTM_0472 or ftq:RO31_1018

Genes: gac:GACE_0276, cad:Curi_c05380, gme:Gmet_3022, mig:Metig_1379, ftu:FTT_1241, ftu:FTT_1365c, ftm:FTM_0472, ftq:RO31_1018, ftu:FTT_1631c

Subsystem: Methane metabolism